Metabolic pathways - Klebsiella pneumoniae subsp. pneumoniae KPNIH27 (part 5 of 8)
KEGG pathway kpz01100
Organism: Klebsiella pneumoniae subsp. pneumoniae KPNIH27 (Prokaryotes > Bacteria > Enterobacteria > Klebsiella)
Genes are placed on KEGG's reference pathway by orthology. The organism may not use every step.
Only part of this genome's gene assignments is listed here.

## Further reactions
- 5-Oxopentanoate <=> Glutarate. 5-Oxopentanoate + NAD+ + H2O <=> Glutarate + NADH + H+ (R02401, EC 1.2.1.20). Catalysed by succinate-semialdehyde dehydrogenase / glutarate-semialdehyde dehydrogenase: KPNIH27_03060, gabD, KPNIH27_26635, KPNIH27_29420.
- Isochorismate <=> 2-Succinyl-5-enolpyruvyl-6-hydroxy-3-cyclohexene-1-carboxylate. Isochorismate + 2-Oxoglutarate <=> 2-Succinyl-5-enolpyruvyl-6-hydroxy-3-cyclohexene-1-carboxylate + CO2 (R08165, EC 2.2.1.9). Catalysed by 2-succinyl-5-enolpyruvyl-6-hydroxy-3-cyclohexene-1-carboxylate synthase: KPNIH27_17820.
- 1,4-Dihydroxy-2-naphthoyl-CoA <=> 1,4-Dihydroxy-2-naphthoate. 1,4-Dihydroxy-2-naphthoyl-CoA + H2O <=> 1,4-Dihydroxy-2-naphthoate + CoA (R07262, EC 3.1.2.28). Catalysed by 1,4-dihydroxy-2-naphthoyl-CoA hydrolase: KPNIH27_15045.
- L-Lysine <=> D-Lysine (R00460, EC 5.1.1.10). Catalysed by amino-acid racemase: KPNIH27_20925.
- Delta1-Piperideine-2-carboxylate <=> L-Pipecolate. L-Pipecolate + NADP+ <=> Delta1-Piperideine-2-carboxylate + NADPH + H+ (R02203, EC 1.5.1.21). Catalysed by delta1-piperideine-2-carboxylate reductase: KPNIH27_03165.
- L-2-Aminoadipate <=> 2-Oxoadipate. L-2-Aminoadipate + 2-Oxoglutarate <=> 2-Oxoadipate + L-Glutamate (R01939, EC 2.6.1.39). Catalysed by 2-aminoadipate transaminase: KPNIH27_21680.
- Precorrin 3B <=> Precorrin 4. S-Adenosyl-L-methionine + Precorrin 3B <=> S-Adenosyl-L-homocysteine + Precorrin 4 (R05180, EC 2.1.1.131). Catalysed by precorrin-3B C17-methyltransferase / cobalt-factor III methyltransferase: cbiH.
- Precorrin 4 <=> Precorrin 5. S-Adenosyl-L-methionine + Precorrin 4 <=> S-Adenosyl-L-homocysteine + Precorrin 5 (R05181, EC 2.1.1.133). Catalysed by precorrin-4/cobalt-precorrin-4 C11-methyltransferase: cbiF.
- Precorrin 8X <=> Hydrogenobyrinate (R05177, EC 5.4.99.61). Catalysed by precorrin-8X/cobalt-precorrin-8 methylmutase: cbiC.
- Glycine <=> L-Serine. 5,10-Methylenetetrahydrofolate + Glycine + H2O <=> Tetrahydrofolate + L-Serine (R00945, EC 2.1.2.1). Catalysed by glycine hydroxymethyltransferase: KPNIH27_18885.
- Hydroxypyruvate <=> D-Glycerate. D-Glycerate + NAD+ <=> Hydroxypyruvate + NADH + H+ (R01388, EC 1.1.1.81). Catalysed by glyoxylate/hydroxypyruvate/2-ketogluconate reductase: KPNIH27_24195; glyoxylate/hydroxypyruvate reductase: ghrA (KPNIH27_09130).
- D-Glycerate <=> 2-Phospho-D-glycerate. D-Glycerate + ATP <=> 2-Phospho-D-glycerate + ADP (R08572, EC 2.7.1.165). Catalysed by glycerate 2-kinase: KPNIH27_12750, KPNIH27_20360, KPNIH27_22310.
- 2-Phosphoglycolate <=> Glycolate. 2-Phosphoglycolate + H2O <=> Glycolate + Orthophosphate (R01334, EC 3.1.3.18). Catalysed by phosphoglycolate phosphatase: KPNIH27_23380.
- Glyoxylate + L-Glutamate <=> 2-Oxoglutarate + Glycine. Glycine + 2-Oxoglutarate <=> Glyoxylate + L-Glutamate (R00372, EC 2.6.1.-). Catalysed by 2-aminoadipate transaminase: KPNIH27_21680.
- Glyoxylate <=> Glycine. L-Alanine + Glyoxylate <=> Pyruvate + Glycine (R00369, EC 2.6.1.-). Catalysed by 2-aminoadipate transaminase: KPNIH27_21680.
- Hydroxypyruvate <=> D-Glycerate. D-Glycerate + NADP+ <=> Hydroxypyruvate + NADPH + H+ (R01392, EC 1.1.1.79, 1.1.1.81). Catalysed by glyoxylate/hydroxypyruvate/2-ketogluconate reductase: KPNIH27_24195; glyoxylate/hydroxypyruvate reductase: ghrA.
- Uridine <=> alpha-D-Ribose 1-phosphate. Uridine + Orthophosphate <=> Uracil + alpha-D-Ribose 1-phosphate (R01876, EC 2.4.2.2, 2.4.2.3). Catalysed by uridine phosphorylase: KPNIH27_00940; purine/pyrimidine-nucleoside phosphorylase: KPNIH27_05240.
- D-Ribulose 1-phosphate <=> Glycerone phosphate. D-Ribulose 1-phosphate <=> Glycerone phosphate + Glycolaldehyde (R12696, EC 4.1.2.17). Catalysed by L-fuculose-phosphate aldolase: KPNIH27_20480.
- Adenylyl-[sulfur-carrier protein] <=> Thiocarboxy-[sulfur-carrier protein]. [Enzyme]-S-sulfanylcysteine + Adenylyl-[sulfur-carrier protein] + Reduced acceptor <=> AMP + Thiocarboxy-[sulfur-carrier protein] + [Enzyme]-cysteine + Acceptor (R07461, EC 2.8.1.4). Catalysed by tRNA uracil 4-sulfurtransferase: KPNIH27_05450.
- L-Tyrosine <=> Iminoglycine. L-Tyrosine + S-Adenosyl-L-methionine + Reduced acceptor <=> Iminoglycine + 4-Cresol + 5'-Deoxyadenosine + L-Methionine + Acceptor (R10246, EC 4.1.99.19). Catalysed by 2-iminoacetate synthase: thiH (KPNIH27_01165).
- Demethylmenaquinol <=> Menaquinol. Demethylmenaquinol + S-Adenosyl-L-methionine <=> Menaquinol + S-Adenosyl-L-homocysteine (R09736, EC 2.1.1.163). Catalysed by demethylmenaquinone methyltransferase / 2-methoxy-6-polyprenyl-1,4-benzoquinol methylase: ubiE.
- trans-3-Hydroxycinnamate <=> trans-2,3-Dihydroxycinnamate. trans-3-Hydroxycinnamate + Oxygen + NADH + H+ <=> trans-2,3-Dihydroxycinnamate + H2O + NAD+ (R06787, EC 1.14.13.127). Catalysed by 3-(3-hydroxy-phenyl)propionate hydroxylase: mhpA (KPNIH27_14865).
- trans-2,3-Dihydroxycinnamate <=> 2-Hydroxy-6-ketononatrienedioate. trans-2,3-Dihydroxycinnamate + Oxygen <=> 2-Hydroxy-6-ketononatrienedioate (R06788, EC 1.13.11.16). Catalysed by 2,3-dihydroxyphenylpropionate 1,2-dioxygenase: mhpB (KPNIH27_14860).
- Phenylacetic acid <=> Phenylacetyl-CoA. ATP + Phenylacetic acid + CoA <=> AMP + Diphosphate + Phenylacetyl-CoA (R02539, EC 6.2.1.30). Catalysed by phenylacetate-CoA ligase: KPNIH27_11600.
- Phenylacetyl-CoA <=> 2-(1,2-Epoxy-1,2-dihydrophenyl)acetyl-CoA. Phenylacetyl-CoA + Oxygen + NADPH + H+ <=> 2-(1,2-Epoxy-1,2-dihydrophenyl)acetyl-CoA + H2O + NADP+ (R09838, EC 1.14.13.149). Catalysed by ring-1,2-phenylacetyl-CoA epoxidase subunit PaaA: paaA (KPNIH27_11550); ring-1,2-phenylacetyl-CoA epoxidase subunit PaaB: paaB (KPNIH27_11555); ring-1,2-phenylacetyl-CoA epoxidase subunit PaaD: KPNIH27_11565.
- 2-(1,2-Epoxy-1,2-dihydrophenyl)acetyl-CoA <=> 2-Oxepin-2(3H)-ylideneacetyl-CoA (R09837, EC 5.3.3.18). Catalysed by 2-(1,2-epoxy-1,2-dihydrophenyl)acetyl-CoA isomerase: KPNIH27_11580.
- 3-Oxo-5,6-dehydrosuberyl-CoA <=> 5-Carboxy-2-pentenoyl-CoA. 3-Oxo-5,6-dehydrosuberyl-CoA + CoA <=> 5-Carboxy-2-pentenoyl-CoA + Acetyl-CoA (R09839, EC 2.3.1.223). Catalysed by 2-(1,2-epoxy-1,2-dihydrophenyl)acetyl-CoA isomerase: KPNIH27_11580.
- 5-Carboxy-2-pentenoyl-CoA <=> (3S)-3-Hydroxyadipyl-CoA. 5-Carboxy-2-pentenoyl-CoA + H2O <=> (3S)-3-Hydroxyadipyl-CoA (R06942, EC 4.2.1.17). Catalysed by enoyl-CoA hydratase: KPNIH27_11575; 3-hydroxyacyl-CoA dehydrogenase / enoyl-CoA hydratase / 3-hydroxybutyryl-CoA epimerase: fadJ; 3-hydroxyacyl-CoA dehydrogenase / enoyl-CoA hydratase / 3-hydroxybutyryl-CoA epimerase / enoyl-CoA isomerase: fadB.
- (3S)-3-Hydroxyadipyl-CoA <=> 3-Oxoadipyl-CoA. (3S)-3-Hydroxyadipyl-CoA + NAD+ <=> 3-Oxoadipyl-CoA + NADH + H+ (R06941, EC 1.1.1.35). Catalysed by 3-hydroxyacyl-CoA dehydrogenase / enoyl-CoA hydratase / 3-hydroxybutyryl-CoA epimerase: fadJ; 3-hydroxyacyl-CoA dehydrogenase / enoyl-CoA hydratase / 3-hydroxybutyryl-CoA epimerase / enoyl-CoA isomerase: fadB.
- 3-Oxoadipyl-CoA <=> Succinyl-CoA. Succinyl-CoA + Acetyl-CoA <=> CoA + 3-Oxoadipyl-CoA (R00829, EC 2.3.1.16). Catalysed by acetyl-CoA acyltransferase: fadA, fadI.
- Deamino-NAD+ <=> NAD+. ATP + Deamino-NAD+ + Ammonia <=> AMP + Diphosphate + NAD+ (R00189, EC 6.3.1.5). Catalysed by NAD+ synthase: nadE (KPNIH27_10345).
- L-Leucine <=> 4-Methyl-2-oxopentanoate. L-Leucine + 2-Oxoglutarate <=> 4-Methyl-2-oxopentanoate + L-Glutamate (R01090, EC 2.6.1.42). Catalysed by branched-chain amino acid aminotransferase: KPNIH27_00645.
- D-Fructose 6-phosphate <=> D-Mannose 6-phosphate. D-Mannose 6-phosphate <=> D-Fructose 6-phosphate (R00772, EC 5.3.1.8). Catalysed by mannose-6-phosphate isomerase: KPNIH27_11785.
- 2-Phospho-4-(cytidine 5'-diphospho)-2-C-methyl-D-erythritol <=> 2-C-Methyl-D-erythritol 2,4-cyclodiphosphate. 2-Phospho-4-(cytidine 5'-diphospho)-2-C-methyl-D-erythritol <=> 2-C-Methyl-D-erythritol 2,4-cyclodiphosphate + CMP (R05637, EC 4.6.1.12). Catalysed by 2-C-methyl-D-erythritol 2,4-cyclodiphosphate synthase: ispF (KPNIH27_20205).
- 1-Hydroxy-2-methyl-2-butenyl 4-diphosphate <=> Isopentenyl diphosphate. 1-Hydroxy-2-methyl-2-butenyl 4-diphosphate + 2 Reduced ferredoxin + 2 H+ <=> Isopentenyl diphosphate + 2 Oxidized ferredoxin + H2O (R05884, EC 1.17.7.4). Catalysed by 4-hydroxy-3-methylbut-2-en-1-yl diphosphate reductase: ispH (KPNIH27_03625).
- Oxaloacetate <=> L-Aspartate. L-Aspartate + 2-Oxoglutarate <=> Oxaloacetate + L-Glutamate (R00355, EC 2.6.1.1). Catalysed by aspartate aminotransferase: KPNIH27_08670.
- Anthraniloyl-CoA <=> 2-Methylquinolin-4-ol. Anthraniloyl-CoA + 2 Malonyl-CoA <=> 2-Methylquinolin-4-ol + 3 CO2 + 3 CoA (R12049, EC 2.3.1.-). Catalysed by acyl carrier protein: KPNIH27_09310.
- Indoleglycerol phosphate <=> Indole. Indoleglycerol phosphate <=> Indole + D-Glyceraldehyde 3-phosphate (R02340, EC 4.2.1.20). Catalysed by tryptophan synthase alpha chain: KPNIH27_10480; tryptophan synthase beta chain: KPNIH27_10485.
- Phosphoenolpyruvate + D-Erythrose 4-phosphate <=> 2-Dehydro-3-deoxy-D-arabino-heptonate 7-phosphate. Phosphoenolpyruvate + D-Erythrose 4-phosphate + H2O <=> 2-Dehydro-3-deoxy-D-arabino-heptonate 7-phosphate + Orthophosphate (R01826, EC 2.5.1.54). Catalysed by 3-deoxy-7-phosphoheptulonate synthase: KPNIH27_15075.
- 2-Dehydro-3-deoxy-D-arabino-heptonate 7-phosphate <=> 3-Dehydroquinate. 2-Dehydro-3-deoxy-D-arabino-heptonate 7-phosphate <=> 3-Dehydroquinate + Orthophosphate (R03083, EC 4.2.3.4). Catalysed by 3-dehydroquinate synthase: aroB (KPNIH27_23400).
- 3-Dehydroquinate <=> 3-Dehydroshikimate. 3-Dehydroquinate <=> 3-Dehydroshikimate + H2O (R03084, EC 4.2.1.10). Catalysed by 3-dehydroquinate dehydratase II: KPNIH27_22910.
- Acetate <=> Acetyl-CoA. ATP + Acetate + CoA <=> AMP + Diphosphate + Acetyl-CoA (R00235, EC 6.2.1.1). Catalysed by acetyl-CoA synthetase: KPNIH27_01670.
- L-Gulonate <=> L-Gulono-1,4-lactone. L-Gulono-1,4-lactone + H2O <=> L-Gulonate (R02933, EC 3.1.1.17). Catalysed by gluconolactonase: KPNIH27_24555.
- CO2 <=> Formate. CO2 + Hydrogen <=> Formate (R12754, EC 1.17.98.5). Catalysed by formate dehydrogenase (hydrogenase) / hydrogen-dependent carbon dioxide reductase: KPNIH27_14705.
- 5,10-Methylenetetrahydrofolate <=> 5-Methyltetrahydrofolate. 5-Methyltetrahydrofolate + NAD+ <=> 5,10-Methylenetetrahydrofolate + NADH + H+ (R07168, EC 1.5.1.54). Catalysed by methylenetetrahydrofolate reductase (NADH): metF (KPNIH27_00490).
- 2-Dehydro-3-deoxy-6-phospho-D-gluconate <=> D-Glyceraldehyde 3-phosphate + Pyruvate (R05605, EC 4.1.2.14). Catalysed by 2-dehydro-3-deoxyphosphogluconate aldolase / (4S)-4-hydroxy-2-oxoglutarate aldolase: KPNIH27_16340.
- Thiamin monophosphate <=> Thiamine. Thiamin monophosphate + H2O <=> Thiamine + Orthophosphate (R02135, EC 3.1.3.1). Catalysed by alkaline phosphatase: KPNIH27_05200.
- 3-Ureidopropionate <=> beta-Alanine. 3-Ureidopropionate + H2O <=> beta-Alanine + CO2 + Ammonia (R00905, EC 3.5.1.6). Catalysed by beta-ureidopropionase / N-carbamoyl-L-amino-acid hydrolase: KPNIH27_06470, KPNIH27_08700.
- (R)-3-Ureidoisobutyrate <=> (R)-3-Amino-2-methylpropanoate. (R)-3-Ureidoisobutyrate + H2O <=> (R)-3-Amino-2-methylpropanoate + CO2 + Ammonia (R04666, EC 3.5.1.6). Catalysed by beta-ureidopropionase / N-carbamoyl-L-amino-acid hydrolase: KPNIH27_06470, KPNIH27_08700.
- 5-Hydroxyisourate <=> 5-Hydroxy-2-oxo-4-ureido-2,5-dihydro-1H-imidazole-5-carboxylate. 5-Hydroxyisourate + H2O <=> 5-Hydroxy-2-oxo-4-ureido-2,5-dihydro-1H-imidazole-5-carboxylate (R06601, EC 3.5.2.17). Catalysed by 5-hydroxyisourate hydrolase: KPNIH27_06030, KPNIH27_12625.
- S-Adenosyl-L-homocysteine <=> S-Ribosyl-L-homocysteine. S-Adenosyl-L-homocysteine + H2O <=> S-Ribosyl-L-homocysteine + Adenine (R00194, EC 3.2.2.9). Catalysed by adenosylhomocysteine nucleosidase: KPNIH27_04345.
- 7,8-Dihydroneopterin 3'-triphosphate <=> 6-Pyruvoyltetrahydropterin. 7,8-Dihydroneopterin 3'-triphosphate <=> 6-Pyruvoyltetrahydropterin + Triphosphate (R04286, EC 4.2.3.12). Catalysed by 6-pyruvoyltetrahydropterin/6-carboxytetrahydropterin synthase: KPNIH27_20315.
- Ammonia <=> L-Glutamine. ATP + L-Glutamate + Ammonia <=> ADP + Orthophosphate + L-Glutamine (R00253, EC 6.3.1.2). Catalysed by glutamine synthetase: glnA (KPNIH27_00175).
- (2R)-3-Sulfolactate <=> 3-Sulfopyruvate. (2R)-3-Sulfolactate + NAD+ <=> 3-Sulfopyruvate + NADH + H+ (R07136, EC 1.1.1.37). Catalysed by malate dehydrogenase: KPNIH27_22815.
- L-Aspartate 4-semialdehyde <=> L-2,4-Diaminobutanoate. L-Glutamate + L-Aspartate 4-semialdehyde <=> 2-Oxoglutarate + L-2,4-Diaminobutanoate (R06977, EC 2.6.1.76). Catalysed by diaminobutyrate-2-oxoglutarate transaminase: KPNIH27_13225.
- D-Glucuronate <=> D-Fructuronate (R01482, EC 5.3.1.12). Catalysed by glucuronate isomerase: KPNIH27_22220.
- Sedoheptulose 7-phosphate <=> D-glycero-beta-D-manno-Heptose 7-phosphate (R05645, EC 5.3.1.28). Catalysed by D-sedoheptulose 7-phosphate isomerase: gmhA (KPNIH27_04665).
- ADP-D-glycero-beta-D-manno-heptose <=> ADP-L-glycero-beta-D-manno-heptose (R05176, EC 5.1.3.20). Catalysed by ADP-L-glycero-D-manno-heptose 6-epimerase: rfaD (KPNIH27_24450).
- 3-Oxopropanoate <=> Acetyl-CoA. 3-Oxopropanoate + CoA + NAD+ <=> Acetyl-CoA + CO2 + NADH + H+ (R00705, EC 1.2.1.18, 1.2.1.27). Catalysed by malonate-semialdehyde dehydrogenase (acetylating) / methylmalonate-semialdehyde dehydrogenase: KPNIH27_02615.
- 3-Oxopropanoate <=> Acetyl-CoA. 3-Oxopropanoate + CoA + NADP+ <=> Acetyl-CoA + CO2 + NADPH + H+ (R00706, EC 1.2.1.18). Catalysed by malonate-semialdehyde dehydrogenase (acetylating) / methylmalonate-semialdehyde dehydrogenase: KPNIH27_02615.
- Reduced FMN <=> FMN. Reduced FMN + NAD+ <=> FMN + NADH + H+ (R05705, EC 1.5.1.36, 1.5.1.41). Catalysed by flavin reductase (NADH): hpaC (KPNIH27_03095); NAD(P)H-flavin reductase: fre (KPNIH27_01005).
- D-Galacturonate <=> D-Tagaturonate (R01983, EC 5.3.1.12). Catalysed by glucuronate isomerase: KPNIH27_22220.
- 1-Dephospho-KDO2-lipid A <=> 1-PEtN-KDO2-lipid A. Phosphatidylethanolamine + 1-Dephospho-KDO2-lipid A <=> Diacylglycerol + 1-PEtN-KDO2-lipid A (R12202, EC 2.7.8.43). Catalysed by lipid A ethanolaminephosphotransferase: KPNIH27_07715.
- L-Serine <=> Pyruvate. L-Serine <=> Pyruvate + Ammonia (R00220, EC 4.3.1.17, 4.3.1.19). Catalysed by L-serine dehydratase: KPNIH27_16160, KPNIH27_20415; threonine dehydratase: KPNIH27_00655, KPNIH27_15975.
- Glycerone <=> Glycerone phosphate. ATP + Glycerone <=> ADP + Glycerone phosphate (R01011, EC 2.7.1.29). Catalysed by glycerone kinase: KPNIH27_22110, KPNIH27_28410.
- Agmatine <=> Putrescine. Agmatine + H2O <=> Putrescine + Urea (R01157, EC 3.5.3.11). Catalysed by agmatinase: KPNIH27_21455.
- (S)-Malate <=> Pyruvate + CO2. (S)-Malate + NADP+ <=> Pyruvate + CO2 + NADPH + H+ (R00216, EC 1.1.1.40). Catalysed by malate dehydrogenase (oxaloacetate-decarboxylating)(NADP+): KPNIH27_18500.
- (R)-2-Methylmalate <=> 2-Methylmaleate. (R)-2-Methylmalate <=> 2-Methylmaleate + H2O (R03896, EC 4.2.1.35). Catalysed by 3-isopropylmalate/(R)-2-methylmalate dehydratase small subunit: leuD.
- 2-Methylmaleate <=> D-erythro-3-Methylmalate. 2-Methylmaleate + H2O <=> D-erythro-3-Methylmalate (R03898, EC 4.2.1.35). Catalysed by 3-isopropylmalate/(R)-2-methylmalate dehydratase small subunit: leuD.
- sn-Glycerol 3-phosphate <=> 1-Acyl-sn-glycerol 3-phosphate. sn-Glycerol 3-phosphate + Acyl-CoA <=> 1-Acyl-sn-glycerol 3-phosphate + CoA (R00851, EC 2.3.1.15). Catalysed by glycerol-3-phosphate O-acyltransferase: KPNIH27_01425.
- 1-Acyl-sn-glycerol 3-phosphate <=> Phosphatidate. Phosphatidate + CoA <=> 1-Acyl-sn-glycerol 3-phosphate + Acyl-CoA (R02241, EC 2.3.1.51). Catalysed by 1-acyl-sn-glycerol-3-phosphate acyltransferase: KPNIH27_21780.
- Sedoheptulose 7-phosphate <=> D-glycero-alpha-D-manno-Heptose 7-phosphate (R09769, EC 5.3.1.28). Catalysed by D-sedoheptulose 7-phosphate isomerase: gmhA.
- 3-(Methylthio)propanoate <=> 3-(Methylthio)propanoyl-CoA. ATP + 3-(Methylthio)propanoate + CoA <=> AMP + Diphosphate + 3-(Methylthio)propanoyl-CoA (R10820, EC 6.2.1.44). Catalysed by 3-(methylthio)propionyl---CoA ligase: KPNIH27_09500.
- 1,6-Anhydro-N-acetyl-beta-muramate <=> N-Acetylmuramic acid 6-phosphate. ATP + 1,6-Anhydro-N-acetyl-beta-muramate + H2O <=> ADP + N-Acetylmuramic acid 6-phosphate (R12755, EC 2.7.1.170). Catalysed by anhydro-N-acetylmuramic acid kinase: anmK (KPNIH27_14150).
- Prephenate <=> L-Arogenate. Oxaloacetate + L-Arogenate <=> L-Aspartate + Prephenate (R01731, EC 2.6.1.57). Catalysed by aromatic-amino-acid transaminase: KPNIH27_01485, KPNIH27_11290.
- alpha-D-Glucose 6-phosphate <=> D-Glucose 1-phosphate. D-Glucose 1-phosphate <=> alpha-D-Glucose 6-phosphate (R00959, EC 5.4.2.2). Catalysed by phosphoglucomutase: KPNIH27_07215.
- Pectin <=> Pectate. Pectin + n H2O <=> n Methanol + Pectate (R02362, EC 3.1.1.11). Catalysed by pectinesterase: KPNIH27_07615.
- L-Ornithine <=> D-Ornithine (R00672, EC 5.1.1.10). Catalysed by amino-acid racemase: KPNIH27_20925.
- L-Arogenate <=> L-Phenylalanine. L-Arogenate <=> L-Phenylalanine + H2O + CO2 (R00691, EC 4.2.1.51). Catalysed by chorismate mutase / prephenate dehydratase: pheA.
- UDP-alpha-D-galactose <=> UDP-alpha-D-galactofuranose (R00505, EC 5.4.99.9). Catalysed by UDP-galactopyranose mutase: KPNIH27_16975.
- Hexadecanoic acid <=> Palmitoyl-CoA. ATP + Hexadecanoic acid + CoA <=> AMP + Palmitoyl-CoA + Diphosphate (R01280, EC 6.2.1.3). Catalysed by long-chain-fatty-acid---CoA ligase: KPNIH27_16120.
- Ubiquinone + NADH + H+ => Ubiquinol + NAD+. Ubiquinone + NADH + H+ + 4 H+ <=> Ubiquinol + NAD+ + 4 H+ (R11945, EC 7.1.1.2). Catalysed by NADH-quinone oxidoreductase subunit A: KPNIH27_17900; NADH-quinone oxidoreductase subunit B: KPNIH27_17895; NADH-quinone oxidoreductase subunit F: KPNIH27_17880; NADH-quinone oxidoreductase subunit J: KPNIH27_17860.
- D-Ribose 5-phosphate <=> 5-Phospho-alpha-D-ribose 1-diphosphate. ATP + D-Ribose 5-phosphate <=> AMP + 5-Phospho-alpha-D-ribose 1-diphosphate (R01049, EC 2.7.6.1). Catalysed by ribose-phosphate pyrophosphokinase: KPNIH27_15455.
- 2-Oxoadipate <=> Glutaryl-CoA. 2-Oxoadipate + CoA + NAD+ <=> Glutaryl-CoA + CO2 + NADH + H+ (R01933, EC 1.2.1.-). Catalysed by dihydrolipoyl dehydrogenase: KPNIH27_04065, KPNIH27_04800; 2-oxoglutarate dehydrogenase E2 component (dihydrolipoamide succinyltransferase): KPNIH27_07340.
- Malonyl-[acyl-carrier protein] + Hexadecanoyl-[acp] <=> 3-Oxostearoyl-[acp]. Hexadecanoyl-[acp] + Malonyl-[acyl-carrier protein] <=> 3-Oxostearoyl-[acp] + Acyl-carrier protein + CO2 (R07762, EC 2.3.1.179, 2.3.1.41). Catalysed by 3-oxoacyl-[acyl-carrier-protein] synthase I: KPNIH27_18070; 3-oxoacyl-[acyl-carrier-protein] synthase II: KPNIH27_09315, KPNIH27_13085.
- 3-Oxostearoyl-[acp] <=> (3R)-3-Hydroxyoctadecanoyl-[acyl-carrier protein]. 3-Oxostearoyl-[acp] + NADPH + H+ <=> (3R)-3-Hydroxyoctadecanoyl-[acyl-carrier protein] + NADP+ (R07763, EC 1.1.1.100). Catalysed by 3-oxoacyl-[acyl-carrier protein] reductase: KPNIH27_06745, fabG, KPNIH27_12775.
- (3R)-3-Hydroxyoctadecanoyl-[acyl-carrier protein] <=> (2E)-Octadecenoyl-[acp]. (3R)-3-Hydroxyoctadecanoyl-[acyl-carrier protein] <=> (2E)-Octadecenoyl-[acp] + H2O (R07764, EC 2.3.1.-, 4.2.1.-). Catalysed by 3-hydroxyacyl-[acyl-carrier-protein] dehydratase: KPNIH27_04440.
- (2E)-Octadecenoyl-[acp] <=> Octadecanoyl-[acyl-carrier protein]. (2E)-Octadecenoyl-[acp] + NADH + H+ <=> Octadecanoyl-[acyl-carrier protein] + NAD+ (R07765, EC 1.3.1.9). Catalysed by enoyl-[acyl-carrier protein] reductase I: KPNIH27_10635.
- Octanoic acid <=> [Lipoyl-carrier protein E2]-N6-octanoyl-L-lysine. ATP + Octanoic acid + Lipoyl-carrier protein E2 <=> [Lipoyl-carrier protein E2]-N6-octanoyl-L-lysine + AMP + Diphosphate (R12429, EC 6.3.1.20). Catalysed by lipoate---protein ligase: lplA (KPNIH27_03435).
- Retinol <=> Retinal. Retinol + NAD+ <=> Retinal + NADH + H+ (R02124, EC 1.1.1.1). Catalysed by alcohol dehydrogenase: KPNIH27_00325; S-(hydroxymethyl)glutathione dehydrogenase / alcohol dehydrogenase: KPNIH27_14020; alcohol dehydrogenase, propanol-preferring: adhP (KPNIH27_13490).
- CoA <=> Acyl-carrier protein. CoA + Apo-[acyl-carrier protein] <=> Adenosine 3',5'-bisphosphate + Acyl-carrier protein (R01625, EC 2.7.8.7). Catalysed by holo-[acyl-carrier protein] synthase: acpS (KPNIH27_19230).
- Pantetheine 4'-phosphate <=> Dephospho-CoA. Dephospho-CoA + H2O <=> Pantetheine 4'-phosphate + AMP (R03036, EC 3.6.1.9). Catalysed by nucleoside triphosphate diphosphatase: mazG (KPNIH27_20340).
- Acetoacetyl-CoA <=> Acetoacetate. Succinyl-CoA + Acetoacetate <=> Succinate + Acetoacetyl-CoA (R00410, EC 2.8.3.5). Catalysed by 3-oxoacid CoA-transferase subunit A: KPNIH27_14515; 3-oxoacid CoA-transferase subunit B: KPNIH27_14520.
- (S)-3-Hydroxybutanoyl-CoA <=> (R)-3-Hydroxybutanoyl-CoA (R03276, EC 5.1.2.3). Catalysed by 3-hydroxyacyl-CoA dehydrogenase / enoyl-CoA hydratase / 3-hydroxybutyryl-CoA epimerase: fadJ; 3-hydroxyacyl-CoA dehydrogenase / enoyl-CoA hydratase / 3-hydroxybutyryl-CoA epimerase / enoyl-CoA isomerase: fadB.
- 3-Oxopropanoate <=> beta-Alanine. beta-Alanine + 2-Oxoglutarate <=> 3-Oxopropanoate + L-Glutamate (R00908, EC 2.6.1.19, 2.6.1.55). Catalysed by 4-aminobutyrate aminotransferase: KPNIH27_23740; 4-aminobutyrate aminotransferase / (S)-3-amino-2-methylpropionate transaminase / 5-aminovalerate transaminase: KPNIH27_04760; taurine---2-oxoglutarate transaminase: KPNIH27_06515.
- Propanoyl-CoA <=> Propanoyl phosphate. Propanoyl-CoA + Orthophosphate <=> Propanoyl phosphate + CoA (R00921, EC 2.3.1.222, 2.3.1.8). Catalysed by phosphate acetyltransferase: KPNIH27_17945; phosphate propanoyltransferase: KPNIH27_20715.
- Propanoyl-CoA <=> 2-Methylacetoacetyl-CoA. Propanoyl-CoA + Acetyl-CoA <=> CoA + 2-Methylacetoacetyl-CoA (R00927, EC 2.3.1.16). Catalysed by acetyl-CoA acyltransferase: fadA, fadI.
- Fumarate <=> L-Aspartate. L-Aspartate <=> Fumarate + Ammonia (R00490, EC 4.3.1.1). Catalysed by aspartate ammonia-lyase: aspA (KPNIH27_01910).
- L-Glutamate <=> L-Glutamine. L-Glutamine + H2O <=> L-Glutamate + Ammonia (R00256, EC 6.3.5.5). Catalysed by carbamoyl-phosphate synthase large subunit: carB; carbamoyl-phosphate synthase small subunit: KPNIH27_03660.
- 2-Oxoglutaramate <=> 2-Oxoglutarate. 2-Oxoglutaramate + H2O <=> 2-Oxoglutarate + Ammonia (R00269, EC 3.5.1.3). Catalysed by omega-amidase: KPNIH27_04650.
- 2-Oxoglutarate <=> L-Glutamate. 2 L-Glutamate + NADP+ <=> L-Glutamine + 2-Oxoglutarate + NADPH + H+ (R00114, EC 1.4.1.13). Catalysed by glutamate synthase (NADPH) large chain: gltB.
- L-Glutamate <=> (S)-1-Pyrroline-5-carboxylate. (S)-1-Pyrroline-5-carboxylate + NAD+ + 2 H2O <=> L-Glutamate + NADH + H+ (R00707, EC 1.2.1.88). Catalysed by RHH-type transcriptional regulator, proline utilization regulon repressor / proline dehydrogenase / delta 1-pyrroline-5-carboxylate dehydrogenase: putA.
- 2-Oxoglutarate <=> L-Glutamate. L-Glutamate + NAD+ + H2O <=> 2-Oxoglutarate + Ammonia + NADH + H+ (R00243, EC 1.4.1.3). Catalysed by glutamate dehydrogenase (NAD(P)+): KPNIH27_11665.
- 2-Hydroxy-3-oxopropanoate <=> 2-Dehydro-3-deoxy-D-glucarate. 2-Hydroxy-3-oxopropanoate + Pyruvate <=> 2-Dehydro-3-deoxy-D-glucarate (R03277, EC 4.1.2.20). Catalysed by 2-dehydro-3-deoxyglucarate aldolase: KPNIH27_22320.
- Glyoxylate <=> Glycolate. Glycolate + NADP+ <=> Glyoxylate + NADPH + H+ (R00465, EC 1.1.1.79). Catalysed by glyoxylate/hydroxypyruvate/2-ketogluconate reductase: KPNIH27_24195; glyoxylate/hydroxypyruvate reductase: ghrA.
- (4R)-4-Hydroxy-2-oxoglutarate <=> L-erythro-4-Hydroxyglutamate. L-erythro-4-Hydroxyglutamate + 2-Oxoglutarate <=> (4R)-4-Hydroxy-2-oxoglutarate + L-Glutamate (R05052, EC 2.6.1.1). Catalysed by aspartate aminotransferase: KPNIH27_08670.
- L-erythro-4-Hydroxyglutamate <=> L-1-Pyrroline-3-hydroxy-5-carboxylate. L-1-Pyrroline-3-hydroxy-5-carboxylate + NAD+ + 2 H2O <=> L-erythro-4-Hydroxyglutamate + NADH + H+ (R04444, EC 1.2.1.88). Catalysed by RHH-type transcriptional regulator, proline utilization regulon repressor / proline dehydrogenase / delta 1-pyrroline-5-carboxylate dehydrogenase: putA.
- L-erythro-4-Hydroxyglutamate <=> L-1-Pyrroline-3-hydroxy-5-carboxylate. L-1-Pyrroline-3-hydroxy-5-carboxylate + NADP+ + 2 H2O <=> L-erythro-4-Hydroxyglutamate + NADPH + H+ (R04445, EC 1.2.1.88). Catalysed by RHH-type transcriptional regulator, proline utilization regulon repressor / proline dehydrogenase / delta 1-pyrroline-5-carboxylate dehydrogenase: putA.
- L-erythro-4-Hydroxyglutamate <=> L-4-Hydroxyglutamate semialdehyde. L-erythro-4-Hydroxyglutamate + NADH + H+ <=> L-4-Hydroxyglutamate semialdehyde + NAD+ + H2O (R05051, EC 1.2.1.88). Catalysed by RHH-type transcriptional regulator, proline utilization regulon repressor / proline dehydrogenase / delta 1-pyrroline-5-carboxylate dehydrogenase: putA.
- Glycolaldehyde <=> Glycolate. Glycolaldehyde + NAD+ + H2O <=> Glycolate + NADH + H+ (R01333, EC 1.2.1.21). Catalysed by lactaldehyde dehydrogenase / glycolaldehyde dehydrogenase: KPNIH27_11715.
- Pyridoxine <=> Pyridoxine phosphate. ATP + Pyridoxine <=> ADP + Pyridoxine phosphate (R01909, EC 2.7.1.35). Catalysed by pyridoxine kinase: pdxK (KPNIH27_18345).
- Glycine <=> L-2-Amino-3-oxobutanoic acid. Acetyl-CoA + Glycine <=> CoA + L-2-Amino-3-oxobutanoic acid (R00371, EC 2.3.1.29). Catalysed by glycine C-acetyltransferase: KPNIH27_24445.
- Glycine <=> L-Threonine. L-Threonine <=> Glycine + Acetaldehyde (R00751, EC 4.1.2.48). Catalysed by threonine aldolase: KPNIH27_08410.
- L-Threonine <=> L-2-Amino-3-oxobutanoic acid. L-Threonine + NAD+ <=> L-2-Amino-3-oxobutanoic acid + NADH + H+ (R01465, EC 1.1.1.103). Catalysed by threonine 3-dehydrogenase: tdh (KPNIH27_24440).
- Carbamoyl phosphate + Oxamate <=> Oxalureate. Carbamoyl phosphate + Oxamate <=> Orthophosphate + Oxalureate (R02937, EC 2.1.3.5). Catalysed by oxamate carbamoyltransferase: KPNIH27_13060.
- Pyruvate <=> (S)-Lactate. (S)-Lactate + 2 Ferricytochrome c <=> Pyruvate + 2 Ferrocytochrome c + 2 H+ (R00196, EC 1.1.2.3). Catalysed by L-lactate dehydrogenase (cytochrome): KPNIH27_14970, lldD (KPNIH27_24385).
- Acetate <=> Acetyl adenylate. ATP + Acetate <=> Diphosphate + Acetyl adenylate (R00316, EC 6.2.1.1). Catalysed by acetyl-CoA synthetase: KPNIH27_01670.
- Acetyl adenylate <=> Acetyl-CoA. Acetyl adenylate + CoA <=> AMP + Acetyl-CoA (R00236, EC 6.2.1.1). Catalysed by acetyl-CoA synthetase: KPNIH27_01670.
- Acetaldehyde <=> Acetate. Acetaldehyde + NADP+ + H2O <=> Acetate + NADPH + H+ (R00711, EC 1.2.1.-). Catalysed by aldehyde dehydrogenase: KPNIH27_19605.
- Acetaldehyde <=> Phosphonoacetaldehyde. Phosphonoacetaldehyde + H2O <=> Acetaldehyde + Orthophosphate (R00747, EC 3.11.1.1). Catalysed by phosphonoacetaldehyde hydrolase: KPNIH27_25025.
- Methylphosphonate <=> alpha-D-Ribose 1-methylphosphonate 5-triphosphate. ATP + Methylphosphonate <=> alpha-D-Ribose 1-methylphosphonate 5-triphosphate + Adenine (R10185, EC 2.7.8.37). Catalysed by alpha-D-ribose 1-methylphosphonate 5-triphosphate synthase subunit PhnH: phnH (KPNIH27_01770).
- alpha-D-Ribose 1,2-cyclic phosphate 5-phosphate <=> D-Ribose 1,5-bisphosphate. alpha-D-Ribose 1,2-cyclic phosphate 5-phosphate + H2O <=> D-Ribose 1,5-bisphosphate (R10205, EC 3.1.4.55). Catalysed by phosphoribosyl 1,2-cyclic phosphate phosphodiesterase: phnP (KPNIH27_01735).
- D-Ribose 1,5-bisphosphate <=> 5-Phospho-alpha-D-ribose 1-diphosphate. D-Ribose 1,5-bisphosphate + ATP <=> 5-Phospho-alpha-D-ribose 1-diphosphate + ADP (R06836, EC 2.7.4.23). Catalysed by ribose 1,5-bisphosphokinase: KPNIH27_01740.
- (S)-Lactate <=> Lactoyl-CoA. Lactoyl-CoA + Propanoate <=> (S)-Lactate + Propanoyl-CoA (R01449, EC 2.8.3.1). Catalysed by propionate CoA-transferase: KPNIH27_12780.
- Methylglyoxal <=> Pyruvate. Methylglyoxal + NAD+ + H2O <=> Pyruvate + NADH + H+ (R00203, EC 1.2.1.22). Catalysed by lactaldehyde dehydrogenase / glycolaldehyde dehydrogenase: KPNIH27_11715.
- Acetyl phosphate <=> Acetate. Acetyl phosphate + H2O <=> Acetate + Orthophosphate (R00317, EC 3.6.1.7). Catalysed by acylphosphatase: KPNIH27_08865.
- Pyruvate <=> Acetyl-CoA. Acetyl-CoA + Formate <=> CoA + Pyruvate (R00212, EC 2.3.1.54). Catalysed by formate C-acetyltransferase: KPNIH27_08550, KPNIH27_15960.
- Pyruvate <=> (S)-Lactate. (S)-Lactate + NAD+ <=> Pyruvate + NADH + H+ (R00703, EC 1.1.1.27). Catalysed by L-lactate dehydrogenase: ldh (KPNIH27_12445).
